AGORA2 Staphylococcus aureus ST228 10388: Galactose metabolism
Organism: Staphylococcus aureus ST228 10388
9 reactions and 8 genes.

reaction | equation | compartment | EC | gene rule | PMID
6-phospho-beta-galactosidase | Water + Lactose 6-phosphate <-> 6-Phospho-D-galactose + D-glucose | cytosol | 3.2.1.85 | - | -
6-phospho-beta-galactosidase | Water + Lactose 6-phosphate <-> 6-Phospho-D-galactose + beta D-glucose | cytosol | 3.2.1.85 | Staphylococcus_aureus_ST228_10388__.RAST.CDS.2031 | -
galactose-6-phosphate isomerase | 6-Phospho-D-galactose <-> D-Tagatose 6-phosphate | cytosol | 5.3.1.26 | Staphylococcus_aureus_ST228_10388__.RAST.CDS.2037 or Staphylococcus_aureus_ST228_10388__.RAST.CDS.2036 | -
Galactitol-1-phosphate dehydrogenase | Galactitol 1-phosphate + Nicotinamide adenine dinucleotide <-> proton + Nicotinamide adenine dinucleotide - reduced + D-Tagatose 6-phosphate | cytosol | 1.1.1.251 | Staphylococcus_aureus_ST228_10388__.RAST.CDS.218 | -
Galactokinase | ATP + D-Galactose -> ADP + D-galactopyranose 1-phosphate + proton | cytosol | 2.7.1.6 | - | -
UDPglucose-Hexose-1-Phosphate Uridylyltransferase | D-galactopyranose 1-phosphate + UDPglucose <-> D-Glucose 1-phosphate + UDP-D-galactose(2-) | cytosol | 2.7.7.12 | - | -
UTP-Glucose-1-Phosphate Uridylyltransferase | D-Glucose 1-phosphate + proton + UTP <-> Diphosphate + UDPglucose | cytosol | 2.7.7.9 | Staphylococcus_aureus_ST228_10388__.RAST.CDS.2345 | -
UDPglucose 4-Epimerase | UDPglucose <-> UDP-D-galactose(2-) | cytosol | 5.1.3.2 | Staphylococcus_aureus_ST228_10388__.RAST.CDS.132 or Staphylococcus_aureus_ST228_10388__.RAST.CDS.98 | -
Tagatose-bisphosphate aldolase | D-Tagatose 1,6-biphosphate <-> Dihydroxyacetone phosphate + Glyceraldehyde 3-phosphate | cytosol | 4.1.2.40 | Staphylococcus_aureus_ST228_10388__.RAST.CDS.2034 | -